One subsystem of 495.31 (emmamglass/Bacterial_Pathogens_GENRE_Database), a genome-scale metabolic model of Neisseria elongata: 18 reactions and 15 genes.
The model file names no subsystems; reactions are grouped by the subsystem or pathway that their identifiers have in BiGG, VMH, KEGG or MetaCyc, so a group may be only a fragment of its pathway.
Identifiers like nsi:A6J88_00045 are KEGG genes, often of other species, which seem to stand in for this genome's matching genes.

reaction | equation | compartment | EC | gene rule | PMID
7-carboxy-7-carbaguanine:ammonia ligase (ADP-forming) | 2-amino-4-oxo-4,7-dihydro-3H-pyrrolo[2,3-d]pyrimidine-5-carboxylate + ATP + NH3 => 7-Cyano-7-deazaguanine + H2O + ADP + Phosphate + H+ | cytosol | 6.3.4.20 | nsi:A6J88_00045 | -
7-Aminomethyl-7-Carbaguanine:Nadp+ Oxidoreductase | 2 NADP + Base Q <=> 7-Cyano-7-deazaguanine + 2 NADPH + 3 H+ | cytosol | 1.7.1.13 | tmc:LMI_0676 or nel:NELON_06505 | -
Dihydroneopterin Aldolase | Dihydroneopterin <=> Glycolaldehyde + 6-hydroxymethyl dihydropterin | cytosol | 4.1.2.25 | nel:NELON_02760 | -
2-amino-4-hydroxy-6-hydroxymethyldihydropteridine diphosphokinase | ATP + 6-hydroxymethyl dihydropterin <=> 2-Amino-4-hydroxy-6-hydroxymethyl-7-8-dihydropteridinediphosphate + AMP + 2 H+ | cytosol | 2.7.6.3 | nel:NELON_08415 | -
(2-amino-4-hydroxy-7,8-dihydropteridin-6-yl)methyl-diphosphate:4-aminobenzoate 2-amino-4-hydroxydihydropteridine-6-methenyltransferase | ABEE + 2-Amino-4-hydroxy-6-hydroxymethyl-7-8-dihydropteridinediphosphate => PPi + Dihydropteroate | cytosol | 2.5.1.15 | nel:NELON_04180 | -
7,8-dihydrofolate synthetase | Dihydropteroate + ATP + L-Glutamate => Dihydrofolate + ADP + Phosphate + H+ | cytosol | 6.3.2.12, 6.3.2.17 | nel:NELON_04335 or koa:H3L93_08340 | -
2-Amino-4-hydroxy-6-hydroxymethyl-7,8-dihydropteridine:4- | ABEE + 6-hydroxymethyl dihydropterin <=> H2O + Dihydropteroate | cytosol | 2.5.1.15 | nel:NELON_04180 | -
Aminodeoxychorismate Synthase | L-Glutamine + Chorismate <=> ADC + L-Glutamate | cytosol | 2.6.1.85 | ncz:NCTC10294_01743 or rha:RHA1_ro06665 or nel:NELON_05920 | -
Folylpolyglutamate synthase | Tetrahydrofolate + ATP + L-Glutamate <=> THF-L-glutamate + ADP + Phosphate + H+ | cytosol | 6.3.2.17 | nel:NELON_04335 or koa:H3L93_08340 | -
Tetrahydrofolyl-[Glu](n):L-glutamate gamma-ligase (ADP-forming) | ATP + L-Glutamate <=> ADP + Phosphate + THF-L-glutamate | cytosol | 6.3.2.17 | nel:NELON_04335 or koa:H3L93_08340 | -
Aminodeoxychorismate Lyase | ADC => ABEE + Pyruvate + H+ | cytosol | 4.1.3.38 | ncz:NCTC10294_01743 or nel:NELON_05920 | -
Gtp 8,9-Hydrolase | H2O + GTP => Formamidopyrimidine nucleoside triphosphate + H+ | cytosol | 3.5.4.16 | tam:Theam_0231 or nel:NELON_10495 | -
Formamidopyrimidine Nucleoside Triphosphate Amidohydrolase | H2O + Formamidopyrimidine nucleoside triphosphate <=> 2,5-Diaminopyrimidine nucleoside triphosphate + Formate + H+ | cytosol | 3.5.4.16 | tam:Theam_0231 or nel:NELON_10495 | -
2,5-Diaminopyrimidine Nucleoside Triphosphate Mutase | 2,5-Diaminopyrimidine nucleoside triphosphate <=> 2,5-Diamino-6-(5'-triphosphoryl-3',4'-trihydroxy-2'-oxopentyl)- amino-4-oxopyrimidine | cytosol | 3.5.4.16 | tam:Theam_0231 or nel:NELON_10495 | -
2-Amino-4-Hydroxy-6-(Erythro-1,2,3-Trihydroxypropyl) Dihydropteridine Triphosphate Hydrolase | 2,5-Diamino-6-(5'-triphosphoryl-3',4'-trihydroxy-2'-oxopentyl)- amino-4-oxopyrimidine => H2O + 7,8-Dihydroneopterin 3'-triphosphate | cytosol | 3.5.4.16 | tam:Theam_0231 or nel:NELON_10495 | -
Dihydroneopterin triphosphate pyrophosphatase | 7,8-Dihydroneopterin 3'-triphosphate + H2O => Dihydroneopterin phosphate + PPi + H+ | cytosol | 3.6.1.-, 3.6.1.67 | nel:NELON_06410 | -
2-Amino-4-Hydroxy-6-(Erythro-1,2,3-Trihydroxypropyl) Dihydropteridine Triphosphate Lyase | 7,8-Dihydroneopterin 3'-triphosphate <=> 6-Pyruvoyltetrahydropterin + Triphosphate | cytosol | 4.2.3.12 | nel:NELON_07390 | -
7,8-Dihydroneopterin 3'-Triphosphate Acetaldehyde-Lyase (6-Carboxy-5,6,7,8-Tetrahydropterin And Triphosphate-Forming) | H2O + 7,8-Dihydroneopterin 3'-triphosphate <=> 2-amino-4-oxo-3,4,5,6,7,8-hexahydropteridine-6-carboxylate + H+ + Acetaldehyde + Triphosphate | cytosol | 4.1.2.50 | nel:NELON_07390 | -

Subsystem: Folate biosynthesis